Pantothenate and CoA biosynthesis in Lacticaseibacillus casei
Subsystem of Lactobacillus casei strain BM-LC14617 (Tjmoutinho/Lactobacillus), a genome-scale metabolic model of Lacticaseibacillus casei. It holds 11 reactions and 7 genes.
The model file names no subsystems; reactions are grouped by the subsystem or pathway that their identifiers have in BiGG, VMH, KEGG or MetaCyc, so a group may be only a fragment of its pathway.

1. CoA:apo-[acyl-carrier-protein] pantetheinephosphotransferase (rxn06023_c), EC 2.7.8.-, 2.7.8.7
   CoA + apo-ACP <-> Adenosine 3-5-bisphosphate + ACP  (cytosol)
   Genes: 1582__SBML_DOT1SBML_DOT__peg_._403

2. ATP:pantothenate 4'-phosphotransferase (rxn12510_c), EC 2.7.1.33
   ATP + PAN <-> ADP + H+ + 4-phosphopantothenate  (cytosol)
   Genes: 1582__SBML_DOT1SBML_DOT__peg_._6 or 1582__SBML_DOT1SBML_DOT__peg_._6

3. (R)-4'-Phosphopantothenate:L-cysteine ligase (rxn09177_c), EC 6.3.2.5
   CTP + L-Cysteine + 4-phosphopantothenate -> PPi + CMP + 2 H+ + (R)-4'-Phosphopantothenoyl-L-cysteine  (cytosol)
   Genes: 1582__SBML_DOT1SBML_DOT__peg_._1352

4. ATP:pantothenate 4'-phosphotransferase (rxn03047_c), EC 2.7.1.33
   ATP + N-Pantothenoylcysteine <-> ADP + H+ + (R)-4'-Phosphopantothenoyl-L-cysteine  (cytosol)
   Genes: 1582__SBML_DOT1SBML_DOT__peg_._6

5. N-[(R)-4'-Phosphopantothenoyl]-L-cysteine carboxy-lyase (rxn02341_c), EC 4.1.1.36
   H+ + (R)-4'-Phosphopantothenoyl-L-cysteine -> CO2 + Phosphopantetheine  (cytosol)
   Genes: 1582__SBML_DOT1SBML_DOT__peg_._1352 and 1582__SBML_DOT1SBML_DOT__peg_._1352

6. ATP:pantetheine-4'-phosphate adenylyltransferase (rxn02175_c), EC 2.7.7.3
   ATP + Phosphopantetheine <-> PPi + Dephospho-CoA  (cytosol)
   Genes: 1582__SBML_DOT1SBML_DOT__peg_._915

7. ATP:dephospho-CoA 3'-phosphotransferase (rxn00100_c), EC 2.7.1.24
   ATP + Dephospho-CoA -> ADP + CoA + H+  (cytosol)
   Genes: 1582__SBML_DOT1SBML_DOT__peg_._106

8. ATP:pantothenate 4'-phosphotransferase (rxn02128_c), EC 2.7.1.33, 2.7.1.34
   ATP + Pantetheine <-> ADP + H+ + Phosphopantetheine  (cytosol)
   Genes: 1582__SBML_DOT1SBML_DOT__peg_._6

9. (R)-4'-Phosphopantothenate:L-cysteine ligase (rxn12512_c), EC 6.3.2.5, 6.3.2.51
   ATP + L-Cysteine + 4-phosphopantothenate -> PPi + AMP + 2 H+ + (R)-4'-Phosphopantothenoyl-L-cysteine  (cytosol)
   Genes: 1582__SBML_DOT1SBML_DOT__peg_._1352

10. (R)-Pantoate:NADP+ 2-oxidoreductase (rxn01790_c), EC 1.1.1.169
   NADP + Pantoate <-> NADPH + H+ + 2-Dehydropantoate  (cytosol)
   Genes: 1582__SBML_DOT1SBML_DOT__peg_._2541 or 1582__SBML_DOT1SBML_DOT__peg_._2541

11. 5,10-Methylenetetrahydrofolate:3-methyl-2-oxobutanoate hydroxymethyltransferase (rxn00912_c), EC 2.1.2.11
   H2O + 3-Methyl-2-oxobutanoate + 5-10-Methylenetetrahydrofolate <-> Tetrahydrofolate + 2-Dehydropantoate  (cytosol)
   Genes: 1582__SBML_DOT1SBML_DOT__peg_._148

Genes: 1582__SBML_DOT1SBML_DOT__peg_._1352, 1582__SBML_DOT1SBML_DOT__peg_._106, 1582__SBML_DOT1SBML_DOT__peg_._915, 1582__SBML_DOT1SBML_DOT__peg_._403, 1582__SBML_DOT1SBML_DOT__peg_._6, 1582__SBML_DOT1SBML_DOT__peg_._2541, 1582__SBML_DOT1SBML_DOT__peg_._148